EMBL GEMs Streptococcus parasanguinis ATCC 15912, a genome-scale metabolic model of Streptococcus parasanguinis ATCC 15912: subsystems with one or two reactions
The model file names no subsystems; reactions are grouped by the subsystem or pathway that their identifiers have in BiGG, VMH, KEGG or MetaCyc, so a group may be only a fragment of its pathway.

Carbohydrate Metabolism
- (S)-2-Acetolactate + H+ → CO2 + R Acetoin in the cytosol. Acetolactate decarboxylase (EC 4.1.1.5), encoded by budA.

Vitamins & Cofactor Biosynthesis
- Acyl carrier protein + H2O → Apoprotein + H+ + Pantetheine 4'-phosphate in the cytosol. [acyl-carrier-protein] phosphodiesterase (EC 3.1.4.14), encoded by HMPREF0833_RS08215.

Nucleotides
- DAMP + DATP ⇌ 2 DADP in the cytosol. Adenylate kinase (d form), encoded by HMPREF0833_RS07990.

Purine metabolism (De novo)
- 5-amino-1-(5-phospho-D-ribosyl)imidazole + ATP + CO2 + H2O → 5-amino-1-(5-phospho-D-ribosyl)imidazole-4-carboxylate + ADP + 2 H+ + Phosphate in the cytosol. Phosphoribosylaminoimidazole carboxylase  ATP dependent, encoded by purE and purK.

TCA cycle
- NAD+ + Dihydrolipoamide → H+ + NADH + Lipoamide in the cytosol. Pyruvate dehydrogenase (dihydrolipoamide dehydrogenase) reversible (EC 1.8.1.4), encoded by HMPREF0833_RS01345.
- 2-Oxoglutarate + H+ + Lipoamide ⇌ CO2 + S Succinyldihydrolipoamide in the cytosol. Oxoglutarate dehydrogenase (lipoamide) (EC 1.2.4.2), no gene assigned.

Glycerolipid metabolism
- D-Glyceraldehyde + H+ + NADPH → Glycerol + NADP+ in the cytosol. Alcohol dehydrogenase  glycerol  NADP (EC 1.1.1.72), encoded by HMPREF0833_RS09940 or HMPREF0833_RS04045.
- ATP + Dihydroxyacetone → ADP + Dihydroxyacetone phosphate + H+ in the cytosol. Dihydroxyacetone kinase (EC 2.7.1.29), encoded by HMPREF0833_RS08585.

ATP-driven transport
- ATP [cytosol] + H2O [cytosol] + L-Arginine [extracellular space] → ADP [cytosol] + L-Arginine [cytosol] + H+ [cytosol] + Phosphate [cytosol]. L-arginine transport via ABC system (EC 3.6.3.21), encoded by HMPREF0833_RS03185 and HMPREF0833_RS01305 and HMPREF0833_RS01315.
- ATP [cytosol] + H2O [cytosol] + L-Threonine [extracellular space] → ADP [cytosol] + H+ [cytosol] + Phosphate [cytosol] + L-Threonine [cytosol]. L-threonine transport via ABC system, encoded by HMPREF0833_RS04745 and HMPREF0833_RS04750 and HMPREF0833_RS04765 and HMPREF0833_RS04755 and HMPREF0833_RS04760.

ARG transport
- Ornithine [cytosol] + L-Arginine [extracellular space] ⇌ L-Arginine [cytosol] + Ornithine [extracellular space]. Arginine/ornithine antiporter, no gene assigned.

Aromatic Compound degradation
- ATP + CoA + 4 H+ + Benzoate → AMP + Diphosphate + Benzoyl-CoA in the cytosol. Benzoate CoA ligase (EC 6.2.1.25), no gene assigned.
- CoA + 4 H+ + O-Succinylbenzoyl-CoA ⇌ Succinyl-CoA + Benzoyl-CoA in the cytosol. Benzoylsuccinyl-CoA thiolase, no gene assigned.

Alternate Carbon and Nitrogen source, Amines and Polyamines Metabolism
- Betaine aldehyde + H2O + NADP+ → Glycine betaine + 2 H+ + NADPH in the cytosol. Betaine-aldehyde dehydrogenase (EC 1.2.1.8), no gene assigned.

Starch and sucrose metabolism
- H2O + Cellobiose → 2 D-Glucose in the cytosol. Beta-glucosidase (EC 3.2.1.74), encoded by WP_003016306.1.
- H2O + Maltose → 2 D-Glucose in the cytosol. Alpha glucosidase (EC 3.2.1.20), encoded by HMPREF0833_RS05695 or malQ.

Nitrogen metabolism
- ATP + CO2 + Ammonium ⇌ ADP + Carbamoyl phosphate + 2 H+ in the cytosol. Carbamate kinase (EC 2.7.2.2), encoded by arcC.
- 3 Menaquinol 8 [cytosol] + 2 H+ [periplasm] + Nitrite [periplasm] → 3 Menaquinone 8 [cytosol] + 2 H2O [periplasm] + Ammonium [periplasm]. Nitrite Reductase (Menaquinole-8, periplasm), no gene assigned.

Other Amino Acid Metabolism
- Choline + NAD+ → Betaine aldehyde + H+ + NADH in the cytosol. Choline dehydrogenase (EC 1.1.1.1), encoded by WP_013903634.1.
- D-Alanine + H2O + O2 → Hydrogen peroxide + Ammonium + Pyruvate in the cytosol. D amino acid oxidase (EC 1.4.3.3), encoded by WP_080559852.1.

Folate biosynthesis
- Dihydroneopterin → Glycolaldehyde + 2 Amino 4 hydroxy 6 hydroxymethyl 7 8 dihydropteridine in the cytosol. Dihydroneopterin aldolase, encoded by folK.

Tetrahydrobiopterin
- H+ + NADH + 6,7-Dihydrobiopterin → NAD+ + Tetrahydrobiopterin in the cytosol. 6,7-dihydropteridine reductase (EC 1.5.1.34), encoded by HMPREF0833_RS03370.

Polyprenyl Metabolism
- Farnesyl diphosphate + 7 Isopentenyl diphosphate → 7 Diphosphate + All trans Decaprenyl diphosphate in the cytosol. Decaprenyl synthase (EC 2.5.1.91), no gene assigned.
- Isopentenyl diphosphate + All trans Decaprenyl diphosphate → Diphosphate + Undecaprenyl diphosphate in the cytosol. Undecaprenyl-diphosphate synthase, encoded by HMPREF0833_RS08775.

Energy Metabolism
- FADH2 + Menaquinone 8 → FAD + Menaquinol 8 in the cytosol. Menaquinone:FAD oxidoreductase, no gene assigned.

Fatty acid synthesis
- 3 H+ + Malonyl-[acyl-carrier protein] + 2 NADPH + Octadecanoyl-ACP (n-C18:0ACP) → Acyl carrier protein + CO2 + H2O + 2 NADP+ + Eicosanoyl-ACP (n-C20:0) in the cytosol. Fatty acid biosynthesis (n-C20:0), no gene assigned.

Fructose and mannose metabolism
- D-Fructose 1-phosphate ⇌ Dihydroxyacetone phosphate + D-Glyceraldehyde in the cytosol. D Fructose 1 phosphate D glyceraldehyde 3 phosphate lyase (EC 4.1.2.13), encoded by HMPREF0833_RS09465.
- H+ [extracellular space] + L-Rhamnose [extracellular space] → H+ [cytosol] + L-Rhamnose [cytosol]. L-rhamnose transport via proton symport, no gene assigned.

Glutamate metabolism
- ATP + L-Glutamate + Ammonium → ADP + L-Glutamine + H+ + Phosphate in the cytosol. Glutamine synthetase (EC 6.3.1.2), encoded by glnA.
- L-Glutamate + H2O + NADP+ ⇌ 2-Oxoglutarate + H+ + NADPH + Ammonium in the cytosol. Glutamate dehydrogenase (NADP) (EC 1.4.1.4), encoded by gdhA.

Glyoxylate Metabolism
- ATP + (R)-Glycerate → 3-Phospho-D-glycerate + ADP + H+ in the cytosol. Glycerate kinase (EC 2.7.1.31), encoded by HMPREF0833_RS04155.

Glyoxylate and dicarboxylate metabolism
- Glycine + H2O + O2 → Glyoxylate + Hydrogen peroxide + Ammonium in the cytosol. Glycine oxidase (EC 1.4.3.19, 1.4.3.3), encoded by WP_080559852.1.

Glutathione metabolism
- 2 Reduced glutathione + Hydrogen peroxide → Oxidized glutathione + 2 H2O in the cytosol. Glutathione peridoxase (EC 1.11.1.9), encoded by HMPREF0833_RS04000.

Transport, Outer Membrane
- 4-Hydroxyphenylacetate [extracellular space] ⇌ 4-Hydroxyphenylacetate [periplasm]. 4-hydroxyphenylacetate transport via diffusion (extracellular to periplasm), encoded by HMPREF0833_RS00545 or HMPREF0833_RS08170.
- H+ [periplasm] + Salmochelin-S4-Fe-III [extracellular space] → H+ [cytosol] + Salmochelin-S4-Fe-III [periplasm]. Salmochelin S4 Fe III transport via ton system extracellular, no gene assigned.

Vitamins and Cofactor Biosynthesis
- FADH2 + H+ + 5,10-Methylenetetrahydrofolate → 5-Methyltetrahydrofolate + FAD in the cytosol. 5,10-methylenetetrahydrofolate reductase (FADH2) (EC 1.7.99.5), no gene assigned.
- D-4'-Phosphopantothenate + CTP + L-Cysteine → N-((R)-4-Phosphopantothenoyl)-L-cysteine + CDP + H+ + Phosphate in the cytosol. Phosphopantothenate-cysteine ligase (EC 6.3.2.5), encoded by HMPREF0833_RS02345.

NAD Metabolism
- ATP + Deamino-NAD+ + L-Glutamine + H2O → AMP + L-Glutamate + H+ + NAD+ + Diphosphate in the cytosol. Nicotinate-mononucleotide adenylyltransferase (EC 6.3.5.1), encoded by mnmA.
- Phosphate + N Ribosylnicotinamide C11H15N2O5 ⇌ H+ + Nicotinamide + Alpha-D-Ribose 1-phosphate in the cytosol. Purine nucleoside phosphorylase (EC 2.4.2.1), encoded by HMPREF0833_RS02070 or deoD.

Nicotinate and nicotinamide metabolism
- H+ + Nicotinate + 5-Phospho-alpha-D-ribose 1-diphosphate → Nicotinate D-ribonucleotide + Diphosphate in the cytosol. NAPRTase (EC 2.4.2.11), encoded by HMPREF0833_RS10020.

Purine metabolism
- ATP + IDP → ADP + ITP in the cytosol. Nucleoside diphosphate kinase  ATPIDP (EC 2.7.4.6), no gene assigned.

Biomass and maintenance functions
- ATP + H2O → ADP + H+ + Phosphate in the cytosol. Nucleoside-triphosphatase (ATP) (EC 3.6.4.9), encoded by ftsH or rsgA or dnaK.
- ATP + H2O → ADP + H+ + Phosphate in the cytosol. ATP maintenance requirement (EC 3.6.1.15, 3.6.1.3, 3.6.1.5), spontaneous (no gene).

Sulfur metabolism
- H2O + 3'-Phosphoadenylyl sulfate → 2 H+ + Adenosine 3',5'-bisphosphate + Sulfate in the cytosol. PAPSSH (EC 3.6.2.2), no gene assigned.

Homogentisate Pathway
- O2 + L-Phenylalanine + Tetrahydrobiopterin → H2O + L-Tyrosine + 6,7-Dihydrobiopterin in the cytosol. L-Phenylalanine,tetrahydrobiopterin:oxygen oxidoreductase (4-hydroxylating) Phenylalanine, tyrosine and tryptophan biosynthesis EC:1.14.16.1, no gene assigned.

Propanoate metabolism
- ATP + Bicarbonate + Propanoyl-CoA → ADP + H+ + (S)-Methylmalonyl-CoA + Phosphate in the cytosol. Propionyl-CoA carboxylase (EC 6.4.1.3), no gene assigned.

Central Metabolism
- ATP + Phosphate + Pyruvate → AMP + H+ + Phosphoenolpyruvate + Diphosphate in the cytosol. Pyruvate,phosphate dikinase. (EC 2.7.9.1), encoded by ppdK.

Starch metabolism
- 399 H2O + Pullulan (n=1200 repeat units, alpha-1,4 and alph-1,6 bounds) → 400 Maltotriose in the extracellular space. Pullulane hydrolysis by alpha-1,6 pullulanase and ?, encoded by pulA.

Pyridoxine Metabolism
- 2 Hydrogen peroxide + Pyridoxamine → 2 H2O + Ammonium + 0.5 O2 + Pyridoxal in the cytosol. Pyridoxal oxidase (EC 1.4.3.5), no gene assigned.

Raffinose Metabolism
- H2O + Raffinose → D-Fructose + Melibiose in the cytosol. Raffinose hydrolyzing enzyme (EC 3.2.1.26), encoded by HMPREF0833_RS00445 or HMPREF0833_RS05505.

Alternate Carbon source
- H2O + Raffinose → D-Fructose + Melibiose in the periplasm. Raffinose hydrolase (EC 3.2.1.26), encoded by HMPREF0833_RS00445.

Phosphate and sulfur
- 4 H+ + 3 NADPH + Sulfite → 3 H2O + Hydrogen sulfide + 3 NADP+ in the cytosol. Sulfite reductase  NADPH2 (EC 1.8.1.2), encoded by HMPREF0833_RS01980.

Cell wall biosynthesis
- 2 H2O + UDP-N-acetyl-D-glucosamine → N-Acetyl-D-glucosamine + 2 H+ + Phosphate + UMP in the cytosol. Tag O reaction for initiation of teichoic acid, no gene assigned.

Lipopolysaccharide biosynthesis
- DTDP-L-rhamnose + NADP+ ⇌ DTDP-4-dehydro-6-deoxy-L-mannose + H+ + NADPH in the cytosol. DTDP-4-dehydrorhamnose reductase (EC 1.1.1.133), encoded by rfbD.

Glycine, serine, alanine, and threonine metabolism
- L-Allo-threonine → Acetaldehyde + Glycine in the cytosol. L-allo-Threonine Aldolase (EC 4.1.2.5), encoded by glyA.
- L-Threonine → Acetaldehyde + Glycine in the cytosol. Threonine aldolase (EC 4.1.2.5), encoded by glyA.

Nucleotide interconversion
- DUMP + Reduced FMN + 5,10-Methylenetetrahydrofolate → DTMP + FMN + 5,6,7,8-Tetrahydrofolate in the cytosol. TMDSf (EC 2.1.1.45), no gene assigned.

Thiamine metabolism
- H2O + Thiamin → 4-Amino-5-hydroxymethyl-2-methylpyrimidine + 4-Methyl-5-(2-hydroxyethyl)-thiazole + H+ in the cytosol. Thiaminase (EC 3.5.99.2), no gene assigned.

Tryptophan metabolism
- 2-Oxoglutarate + L-Tryptophan ⇌ L-Glutamate + Indolepyruvate in the cytosol. Tryptophan transaminase (EC 2.6.1.27), encoded by HMPREF0833_RS03245 or HMPREF0833_RS09685.

Aminosugar metabolism
- H2O + UDP-N-acetyl-D-glucosamine → N-Acetyl-D-mannosamine + H+ + UDP in the cytosol. UDP-N-acetyl-D-glucosamine 2-epimerase (Hydrolysis) (EC 5.1.3.7), encoded by wecB or wecB.